2-Oxocarboxylic acid metabolism - Burkholderia contaminans
KEGG pathway bcon01210
Organism: Burkholderia contaminans (Prokaryotes > Bacteria > Betaproteobacteria > Burkholderia)
Projected from a reference pathway through KEGG orthologs, so not all of it need apply to this organism.
Class: Pathway map

## Valine/isoleucine biosynthesis, pyruvate => valine / 2-oxobutanoate => isoleucine (module M00019, complete in this genome)
Step 1: Pyruvate => (S)-2-Acetolactate. (S)-2-Acetolactate + CO2 <=> 2 Pyruvate (R00226, EC 2.2.1.6). Catalysed by acetolactate synthase I/II/III large subunit: NL30_02830, NL30_18805, NL30_21725, NL30_29365; acetolactate synthase I/III small subunit: NL30_29360.
Step 2: (S)-2-Acetolactate <=> 3-Hydroxy-3-methyl-2-oxobutanoic acid (R05071, EC 1.1.1.86). Catalysed by ketol-acid reductoisomerase: NL30_29355, NL30_36230.
Step 3: 3-Hydroxy-3-methyl-2-oxobutanoic acid => (R)-2,3-Dihydroxy-3-methylbutanoate. (R)-2,3-Dihydroxy-3-methylbutanoate + NADP+ <=> 3-Hydroxy-3-methyl-2-oxobutanoic acid + NADPH + H+ (R04440, EC 1.1.1.86). Catalysed by ketol-acid reductoisomerase: NL30_29355, NL30_36230.
* Alternative to steps 2-3: (S)-2-Acetolactate => (R)-2,3-Dihydroxy-3-methylbutanoate. (R)-2,3-Dihydroxy-3-methylbutanoate + NADP+ <=> (S)-2-Acetolactate + NADPH + H+ (R04439, EC 1.1.1.86). Catalysed by ketol-acid reductoisomerase: NL30_29355, NL30_36230.
Step 4: (R)-2,3-Dihydroxy-3-methylbutanoate => 3-Methyl-2-oxobutanoic acid. (R)-2,3-Dihydroxy-3-methylbutanoate <=> 3-Methyl-2-oxobutanoic acid + H2O (R04441, EC 4.2.1.9). Catalysed by dihydroxy-acid dehydratase: NL30_06295, NL30_30555.
Step 5: 3-Methyl-2-oxobutanoic acid <=> L-Valine. L-Valine + 2-Oxoglutarate <=> 3-Methyl-2-oxobutanoic acid + L-Glutamate (R01214, EC 2.6.1.42). Catalysed by branched-chain amino acid aminotransferase: NL30_26225.
Step 6: New starting compound: 2-Oxobutanoate => (S)-2-Aceto-2-hydroxybutanoate. Pyruvate + 2-Oxobutanoate <=> (S)-2-Aceto-2-hydroxybutanoate + CO2 (R08648, EC 2.2.1.6). Catalysed by acetolactate synthase I/II/III large subunit: NL30_02830, NL30_18805, NL30_21725, NL30_29365; acetolactate synthase I/III small subunit: NL30_29360.
Step 7: (S)-2-Aceto-2-hydroxybutanoate <=> (R)-3-Hydroxy-3-methyl-2-oxopentanoate (R05069, EC 1.1.1.86). Catalysed by ketol-acid reductoisomerase: NL30_29355, NL30_36230.
Step 8: (R)-3-Hydroxy-3-methyl-2-oxopentanoate => (R)-2,3-Dihydroxy-3-methylpentanoate. (R)-2,3-Dihydroxy-3-methylpentanoate + NADP+ <=> (R)-3-Hydroxy-3-methyl-2-oxopentanoate + NADPH + H+ (R05068, EC 1.1.1.86). Catalysed by ketol-acid reductoisomerase: NL30_29355, NL30_36230.
Step 9: (R)-2,3-Dihydroxy-3-methylpentanoate => (S)-3-Methyl-2-oxopentanoic acid. (R)-2,3-Dihydroxy-3-methylpentanoate <=> (S)-3-Methyl-2-oxopentanoic acid + H2O (R05070, EC 4.2.1.9). Catalysed by dihydroxy-acid dehydratase: NL30_06295, NL30_30555.
Step 10: (S)-3-Methyl-2-oxopentanoic acid <=> L-Isoleucine. L-Isoleucine + 2-Oxoglutarate <=> (S)-3-Methyl-2-oxopentanoic acid + L-Glutamate (R02199, EC 2.6.1.42). Catalysed by branched-chain amino acid aminotransferase: NL30_26225.

## Citrate cycle, first carbon oxidation, oxaloacetate => 2-oxoglutarate (module M00010, complete in this genome)
Step 1: Oxaloacetate + Acetyl-CoA => Citrate. Citrate + CoA <=> Acetyl-CoA + H2O + Oxaloacetate (R00351, EC 2.3.3.1, 2.3.3.5). Catalysed by citrate synthase: NL30_02985, gltA (NL30_07500); 2-methylcitrate synthase: NL30_17385.
Step 2: Citrate => Isocitrate. Citrate <=> cis-Aconitate + H2O (R01325, EC 4.2.1.3). Catalysed by aconitate hydratase: acnA (NL30_07555); aconitate hydratase 2 / 2-methylisocitrate dehydratase: NL30_02880. Then: Isocitrate <=> cis-Aconitate + H2O (R01900, EC 4.2.1.3). Catalysed by aconitate hydratase: acnA; aconitate hydratase 2 / 2-methylisocitrate dehydratase: NL30_02880. Alternatively: Citrate <=> Isocitrate (R01324, EC 4.2.1.3). Catalysed by aconitate hydratase: acnA; aconitate hydratase 2 / 2-methylisocitrate dehydratase: NL30_02880.
Step 3: Isocitrate => 2-Oxoglutarate. Isocitrate + NADP+ <=> Oxalosuccinate + NADPH + H+ (R01899, EC 1.1.1.42). Catalysed by isocitrate dehydrogenase: NL30_30865, NL30_30870. Then: Oxalosuccinate <=> 2-Oxoglutarate + CO2 (R00268, EC 1.1.1.42). Catalysed by isocitrate dehydrogenase: NL30_30865, NL30_30870. Alternatively: Isocitrate + NADP+ <=> 2-Oxoglutarate + CO2 + NADPH + H+ (R00267, EC 1.1.1.42). Catalysed by isocitrate dehydrogenase: NL30_30865, NL30_30870.

## Ornithine biosynthesis, glutamate => ornithine (module M00028, complete in this genome)
Step 1: L-Glutamate => N-Acetyl-L-glutamate. Acetyl-CoA + L-Glutamate <=> CoA + N-Acetyl-L-glutamate (R00259, EC 2.3.1.1). Catalysed by glutamate N-acetyltransferase / amino-acid N-acetyltransferase: argJ (NL30_21235); amino-acid N-acetyltransferase: NL30_25780.
Step 2: N-Acetyl-L-glutamate => N-Acetyl-L-glutamate 5-phosphate. ATP + N-Acetyl-L-glutamate <=> ADP + N-Acetyl-L-glutamate 5-phosphate (R02649, EC 2.7.2.8). Catalysed by acetylglutamate kinase: NL30_23045, NL30_28575.
Step 3: N-Acetyl-L-glutamate 5-phosphate => N-Acetyl-L-glutamate 5-semialdehyde. N-Acetyl-L-glutamate 5-semialdehyde + Orthophosphate + NADP+ <=> N-Acetyl-L-glutamate 5-phosphate + NADPH + H+ (R03443, EC 1.2.1.38). Catalysed by N-acetyl-gamma-glutamyl-phosphate reductase: NL30_18145, NL30_18290.
Step 4: N-Acetyl-L-glutamate 5-semialdehyde => N-Acetylornithine. N-Acetylornithine + 2-Oxoglutarate <=> N-Acetyl-L-glutamate 5-semialdehyde + L-Glutamate (R02283, EC 2.6.1.11). Catalysed by acetylornithine/N-succinyldiaminopimelate aminotransferase: argD (NL30_30705).
Step 5: N-Acetylornithine => L-Ornithine. N-Acetylornithine + H2O <=> Acetate + L-Ornithine (R00669, EC 3.5.1.16). Catalysed by acetylornithine deacetylase: NL30_13060, NL30_37730. Alternatively: N-Acetylornithine + L-Glutamate <=> L-Ornithine + N-Acetyl-L-glutamate (R02282, EC 2.3.1.35). Catalysed by glutamate N-acetyltransferase / amino-acid N-acetyltransferase: argJ.

## Leucine biosynthesis, 2-oxoisovalerate => 2-oxoisocaproate (module M00432, complete in this genome)
Step 1: 3-Methyl-2-oxobutanoic acid + Acetyl-CoA => alpha-Isopropylmalate. alpha-Isopropylmalate + CoA <=> Acetyl-CoA + 3-Methyl-2-oxobutanoic acid + H2O (R01213, EC 2.3.3.13). Catalysed by 2-isopropylmalate synthase: NL30_24460, NL30_27155, NL30_29340.
Step 2: alpha-Isopropylmalate => (2R,3S)-3-Isopropylmalate. alpha-Isopropylmalate <=> 2-Isopropylmaleate + H2O (R03968, EC 4.2.1.33). Catalysed by 3-isopropylmalate/(R)-2-methylmalate dehydratase large subunit: NL30_07445; 3-isopropylmalate/(R)-2-methylmalate dehydratase small subunit: NL30_07435. Then: (2R,3S)-3-Isopropylmalate <=> 2-Isopropylmaleate + H2O (R04001, EC 4.2.1.33). Catalysed by 3-isopropylmalate/(R)-2-methylmalate dehydratase large subunit: NL30_07445; 3-isopropylmalate/(R)-2-methylmalate dehydratase small subunit: NL30_07435.
Step 3: (2R,3S)-3-Isopropylmalate => 4-Methyl-2-oxopentanoate. (2R,3S)-3-Isopropylmalate + NAD+ <=> (2S)-2-Isopropyl-3-oxosuccinate + NADH + H+ (R04426, EC 1.1.1.85). Catalysed by 3-isopropylmalate dehydrogenase: NL30_07430. Then: 4-Methyl-2-oxopentanoate + CO2 <=> (2S)-2-Isopropyl-3-oxosuccinate (R01652). Non-enzymatic.

## Ectoine biosynthesis, aspartate => ectoine (module M00033, partly present)
Step 1: L-Aspartate => 4-Phospho-L-aspartate. ATP + L-Aspartate <=> ADP + 4-Phospho-L-aspartate (R00480, EC 2.7.2.4). Catalysed by aspartate kinase: NL30_12410.
Step 2: 4-Phospho-L-aspartate => L-Aspartate 4-semialdehyde. L-Aspartate 4-semialdehyde + Orthophosphate + NADP+ <=> 4-Phospho-L-aspartate + NADPH + H+ (R02291, EC 1.2.1.11). Catalysed by aspartate-semialdehyde dehydrogenase: NL30_07425, NL30_36040.
Step 3: L-Aspartate 4-semialdehyde => L-2,4-Diaminobutanoate. L-Glutamate + L-Aspartate 4-semialdehyde <=> 2-Oxoglutarate + L-2,4-Diaminobutanoate (R06977, EC 2.6.1.76). Catalysed by diaminobutyrate-2-oxoglutarate transaminase: NL30_34430.
Step 4: L-2,4-Diaminobutanoate => N(gamma)-Acetyldiaminobutyrate. Reaction R06978. No gene is listed for this step.
Step 5: N(gamma)-Acetyldiaminobutyrate => Ectoine. Reaction R06979. No gene is listed for this step.

## Isoleucine biosynthesis, pyruvate => 2-oxobutanoate (module M00535, partly present)
Step 1: Pyruvate => (R)-2-Methylmalate. Reaction R07399. No gene is listed for this step.
Step 2: (R)-2-Methylmalate => 2-Methylmaleate. (R)-2-Methylmalate <=> 2-Methylmaleate + H2O (R03896, EC 4.2.1.35). Catalysed by 3-isopropylmalate/(R)-2-methylmalate dehydratase large subunit: NL30_07445; 3-isopropylmalate/(R)-2-methylmalate dehydratase small subunit: NL30_07435.
Step 3: 2-Methylmaleate => D-erythro-3-Methylmalate. 2-Methylmaleate + H2O <=> D-erythro-3-Methylmalate (R03898, EC 4.2.1.35). Catalysed by 3-isopropylmalate/(R)-2-methylmalate dehydratase large subunit: NL30_07445; 3-isopropylmalate/(R)-2-methylmalate dehydratase small subunit: NL30_07435.
Step 4: D-erythro-3-Methylmalate => 2-Oxobutanoate. 2-Oxobutanoate + CO2 + NADH + H+ <=> D-erythro-3-Methylmalate + NAD+ (R00994, EC 1.1.1.85). Catalysed by 3-isopropylmalate dehydrogenase: NL30_07430.

## Further reactions
* 2-Oxoglutarate <=> L-Glutamate. L-Alanine + 2-Oxoglutarate <=> Pyruvate + L-Glutamate (R00258, EC 2.6.1.2). Catalysed by alanine-synthesizing transaminase: NL30_13555.
* 2-Oxoglutarate => Succinyl-CoA. 2-Oxoglutarate + CoA + NAD+ <=> Succinyl-CoA + CO2 + NADH + H+ (R08549, EC 1.2.1.105). Catalysed by 2-oxoglutarate dehydrogenase E1 component: sucA (NL30_00045); dihydrolipoyl dehydrogenase: NL30_00035, NL30_09465, NL30_12100; 2-oxoglutarate dehydrogenase E2 component (dihydrolipoamide succinyltransferase): NL30_00040.
* 2-Oxoadipate => Glutaryl-CoA. 2-Oxoadipate + CoA + NAD+ <=> Glutaryl-CoA + CO2 + NADH + H+ (R01933, EC 1.2.1.-). Catalysed by dihydrolipoyl dehydrogenase: NL30_00035, NL30_09465, NL30_12100; 2-oxoglutarate dehydrogenase E2 component (dihydrolipoamide succinyltransferase): NL30_00040.
* 2-Oxoadipate <=> L-2-Aminoadipate. L-2-Aminoadipate + 2-Oxoglutarate <=> 2-Oxoadipate + L-Glutamate (R01939, EC 2.6.1.39). Catalysed by 2-aminoadipate transaminase: NL30_23190, NL30_29790.
* Pyruvate => Acetyl-CoA. Pyruvate + CoA + NAD+ <=> Acetyl-CoA + CO2 + NADH + H+ (R00209, EC 1.2.1.104). Catalysed by pyruvate dehydrogenase E1 component: aceE (NL30_02600), aceE (NL30_12090); dihydrolipoyl dehydrogenase: NL30_00035, NL30_09465, NL30_12100; pyruvate dehydrogenase E2 component (dihydrolipoyllysine-residue acetyltransferase): NL30_12095, NL30_13645.
* 3-Methyl-2-oxobutanoic acid => 2-Methylpropanoyl-CoA. 3-Methyl-2-oxobutanoic acid + CoA + NAD+ <=> 2-Methylpropanoyl-CoA + CO2 + NADH + H+ (R01210, EC 1.2.1.25). Catalysed by 2-oxoisovalerate dehydrogenase E1 component subunit alpha: NL30_09480; 2-oxoisovalerate dehydrogenase E1 component subunit beta: NL30_09475; dihydrolipoyl dehydrogenase: NL30_00035, NL30_09465, NL30_12100; 2-oxoisovalerate dehydrogenase E2 component (dihydrolipoyl transacylase): NL30_09470.
* 2-Oxobutanoate <=> (S)-2-Aminobutanoate. (S)-2-Aminobutanoate + 2-Oxoglutarate <=> 2-Oxobutanoate + L-Glutamate (R10991, EC 2.6.1.42). Catalysed by branched-chain amino acid aminotransferase: NL30_26225.
* (S)-3-Methyl-2-oxopentanoic acid => (S)-2-Methylbutanoyl-CoA. (S)-3-Methyl-2-oxopentanoic acid + CoA + NAD+ <=> (S)-2-Methylbutanoyl-CoA + CO2 + NADH + H+ (R03171, EC 1.2.1.25). Catalysed by 2-oxoisovalerate dehydrogenase E1 component subunit alpha: NL30_09480; 2-oxoisovalerate dehydrogenase E1 component subunit beta: NL30_09475; dihydrolipoyl dehydrogenase: NL30_00035, NL30_09465, NL30_12100; 2-oxoisovalerate dehydrogenase E2 component (dihydrolipoyl transacylase): NL30_09470.
* alpha-Isopropylmalate => (2R,3S)-3-Isopropylmalate. (2R,3S)-3-Isopropylmalate <=> alpha-Isopropylmalate (R10170, EC 4.2.1.33). Catalysed by 3-isopropylmalate/(R)-2-methylmalate dehydratase large subunit: NL30_07445; 3-isopropylmalate/(R)-2-methylmalate dehydratase small subunit: NL30_07435.
* (2R,3S)-3-Isopropylmalate => 4-Methyl-2-oxopentanoate. (2R,3S)-3-Isopropylmalate + NAD+ <=> 4-Methyl-2-oxopentanoate + CO2 + NADH + H+ (R10052, EC 1.1.1.85). Catalysed by 3-isopropylmalate dehydrogenase: NL30_07430.
* 4-Methyl-2-oxopentanoate <=> L-Leucine. L-Leucine + 2-Oxoglutarate <=> 4-Methyl-2-oxopentanoate + L-Glutamate (R01090, EC 2.6.1.42). Catalysed by branched-chain amino acid aminotransferase: NL30_26225.
* 4-Methyl-2-oxopentanoate => 3-Methylbutanoyl-CoA. 4-Methyl-2-oxopentanoate + CoA + NAD+ <=> 3-Methylbutanoyl-CoA + CO2 + NADH + H+ (R01651, EC 1.2.1.25). Catalysed by 2-oxoisovalerate dehydrogenase E1 component subunit alpha: NL30_09480; 2-oxoisovalerate dehydrogenase E1 component subunit beta: NL30_09475; dihydrolipoyl dehydrogenase: NL30_00035, NL30_09465, NL30_12100; 2-oxoisovalerate dehydrogenase E2 component (dihydrolipoyl transacylase): NL30_09470.
* L-Alanine <=> Pyruvate. L-Alanine + Glyoxylate <=> Pyruvate + Glycine (R00369, EC 2.6.1.-). Catalysed by 2-aminoadipate transaminase: NL30_23190, NL30_29790.
* 2-(2'-Methylthio)ethylmalic acid <=> 3-(2'-Methylthio)ethylmalic acid (R08620, EC 4.2.1.170). Catalysed by 3-isopropylmalate/(R)-2-methylmalate dehydratase large subunit: NL30_07445.
* Links 2-Oxo-5-methylthiopentanoic acid and Homomethionine. 2-Oxo-5-methylthiopentanoic acid + L-Amino acid <=> Homomethionine + 2-Oxo acid (R08622, EC 2.6.1.-). Catalysed by branched-chain amino acid aminotransferase: NL30_26225.
* 2-(3'-Methylthio)propylmalic acid <=> 3-(3'-Methylthio)propylmalic acid (R08624, EC 4.2.1.170). Catalysed by 3-isopropylmalate/(R)-2-methylmalate dehydratase large subunit: NL30_07445.
* Links 2-Oxo-6-methylthiohexanoic acid and Dihomomethionine. 2-Oxo-6-methylthiohexanoic acid + L-Amino acid <=> Dihomomethionine + 2-Oxo acid (R08626, EC 2.6.1.-). Catalysed by branched-chain amino acid aminotransferase: NL30_26225.
* 2-(4'-Methylthio)butylmalic acid <=> 3-(4'-Methylthio)butylmalic acid (R08628, EC 4.2.1.170). Catalysed by 3-isopropylmalate/(R)-2-methylmalate dehydratase large subunit: NL30_07445.
* 2-(5'-Methylthio)pentylmalic acid <=> 3-(5'-Methylthio)pentylmalic acid (R08634, EC 4.2.1.170). Catalysed by 3-isopropylmalate/(R)-2-methylmalate dehydratase large subunit: NL30_07445.
* 2-(6'-Methylthio)hexylmalic acid <=> 3-(6'-Methylthio)hexylmalic acid (R08641, EC 4.2.1.170). Catalysed by 3-isopropylmalate/(R)-2-methylmalate dehydratase large subunit: NL30_07445.
* 2-(7'-Methylthio)heptylmalic acid <=> 3-(7'-Methylthio)heptylmalic acid (R08645, EC 4.2.1.170). Catalysed by 3-isopropylmalate/(R)-2-methylmalate dehydratase large subunit: NL30_07445.

## Modules complete in this genome
* Valine/isoleucine biosynthesis, pyruvate => valine / 2-oxobutanoate => isoleucine (M00019)
* Ornithine biosynthesis, glutamate => ornithine (M00028)
* Citrate cycle, first carbon oxidation, oxaloacetate => 2-oxoglutarate (M00010)
* Citrate cycle, second carbon oxidation, 2-oxoglutarate => oxaloacetate (M00011)
* Leucine biosynthesis, 2-oxoisovalerate => 2-oxoisocaproate (M00432)
* Pyruvate oxidation, pyruvate => acetyl-CoA (M00307)
